Transport, Outer Membrane Porin in Achromobacter xylosoxidans
Subsystem of Achromobacter xylosoxidans GCA_001707475.1 (cristalzucsd/Achromobacter_xylosoxidans), a genome-scale metabolic model of Achromobacter xylosoxidans. It holds 91 reactions and 37 genes.
The model file names no subsystems; reactions are grouped by the subsystem or pathway that their identifiers have in BiGG, VMH, KEGG or MetaCyc, so a group may be only a fragment of its pathway.

- Acetate [extracellular] <-> Acetate [periplasm]. Acetate transport via diffusion (extracellular to periplasm), encoded by G_ODA06156__46__1.
- L-Glutamate [extracellular] <-> L-Glutamate [periplasm]. L-glutamate transport via diffusion (extracellular to periplasm), no gene assigned.
- Glycine [extracellular] <-> Glycine [periplasm]. Glycine transport via diffusion (extracellular to periplasm), no gene assigned.
- Glycerol [extracellular] <-> Glycerol [periplasm]. Glycerol transport via diffusion (extracellular to periplasm), no gene assigned.
- H+ [extracellular] <-> H+ [periplasm]. Proton transport via diffusion (extracellular to periplasm), no gene assigned.
- H2O [extracellular] <-> H2O [periplasm]. H2O transport via diffusion (extracellular to periplasm), no gene assigned.
- D-Galactonate [extracellular] <-> D-Galactonate [periplasm]. D-galactonate transport via diffusion (extracellular to periplasm), encoded by G_OCZ73737__46__1 or G_OCZ66829__46__1 or G_OCZ97662__46__1 or G_OCZ96059__46__1.
- D-Glucosamine [extracellular] <-> D-Glucosamine [periplasm]. D-glucosamine transport via diffusion (extracellular to periplasm), no gene assigned.
- Gamma-butyrobetaine [extracellular] <-> Gamma-butyrobetaine [periplasm]. Gamma-butyrobetaine transport via diffusion (extracellular to periplasm), encoded by G_OCZ63748__46__1.
- L-Lactate [extracellular] <-> L-Lactate [periplasm]. L-lactate transport via diffusion (extracellular to periplasm), no gene assigned.
- L-Histidine [extracellular] <-> L-Histidine [periplasm]. L-histidine transport via diffusion (extracellular to periplasm), encoded by G_OCZ68383__46__1.
- Hexanoate (n-C6:0) [extracellular] <-> Hexanoate (n-C6:0) [periplasm]. Hexanoate transport via diffusion (extracellular to periplasm), no gene assigned.
- Hypoxanthine [extracellular] <-> Hypoxanthine [periplasm]. Hypoxanthine transport via diffusion (extracellular to periplasm), no gene assigned.
- L-Isoleucine [extracellular] <-> L-Isoleucine [periplasm]. L-isoleucine transport via diffusion (extracellular to periplasm), no gene assigned.
- Myo-Inositol [extracellular] <-> Myo-Inositol [periplasm]. Inositol transport via diffusion (extracellular to periplasm), encoded by G_OCZ68498__46__1.
- Potassium [extracellular] <-> Potassium [periplasm]. Potassium transport via diffusion (extracellular to periplasm), no gene assigned.
- D-Gluconate [extracellular] <-> D-Gluconate [periplasm]. D-gluconate transport via diffusion (extracellular to periplasm), no gene assigned.
- L-Glutamine [extracellular] <-> L-Glutamine [periplasm]. L-glutamine transport via diffusion (extracellular to periplasm), no gene assigned.
- O2 [extracellular] <-> O2 [periplasm]. Oxygen transport via diffusion (extracellular to periplasm), no gene assigned.
- L-Aspartate [extracellular] <-> L-Aspartate [periplasm]. L-aspartate transport via diffusion (extracellular to periplasm), no gene assigned.
- L-Phenylalanine [extracellular] <-> L-Phenylalanine [periplasm]. L-phenylalanine transport via diffusion (extracellular to periplasm), no gene assigned.
- Phosphate [extracellular] <-> Phosphate [periplasm]. Phosphate transport via diffusion (extracellular to periplasm), no gene assigned.
- L-Lysine [extracellular] <-> L-Lysine [periplasm]. L-lysine transport via diffusion (extracellular to periplasm), no gene assigned.
- D-Fructose [extracellular] <-> D-Fructose [periplasm]. D-fructose transport via diffusion (extracellular to periplasm), no gene assigned.
- Fumarate [extracellular] <-> Fumarate [periplasm]. Fumarate transport via diffusion (extracellular to periplasm), no gene assigned.
- Fe2+ [extracellular] <-> Fe2+ [periplasm]. Iron (II) transport via diffusion (extracellular to periplasm), encoded by G_OCZ96580__46__1 or G_ODA01855__46__1.
- Nitrite [extracellular] <-> Nitrite [periplasm]. Nitrite transport via diffusion (extracellular to periplasm), encoded by G_ODA08389__46__1 or G_ODA08388__46__1.
- (R)-Pantothenate [extracellular] <-> (R)-Pantothenate [periplasm]. Pantothenate transport via diffusion (extracellular to periplasm), no gene assigned.
- Urea [extracellular] <-> Urea [periplasm]. Urea transport via diffusion (extracellular to periplasm), no gene assigned.
- L-Valine [extracellular] <-> L-Valine [periplasm]. L-valine transport via diffusion (extracellular to periplasm), no gene assigned.
- Phosphonate [extracellular] <-> Phosphonate [periplasm]. Phosphonate transport via diffusion (extracellular to periplasm), encoded by G_OCZ90614__46__1.
- L-Serine [extracellular] <-> L-Serine [periplasm]. L-serine transport via diffusion (extracellular to periplasm), no gene assigned.
- Nitric oxide [extracellular] <-> Nitric oxide [periplasm]. Nitric oxide transport via diffusion (extracellular to periplasm), no gene assigned.
- Nitrous oxide [extracellular] <-> Nitrous oxide [periplasm]. Nitrious oxide transport via diffusion (extracellular to periplasm), no gene assigned.
- Phenethylamine [extracellular] <-> Phenethylamine [periplasm]. Phenethylamine transport via diffusion (extracellular to periplasm), no gene assigned.
- Sulfite [extracellular] <-> Sulfite [periplasm]. Sulfite transport via diffusion (extracellular to periplasm), encoded by G_OCZ83771__46__1.
- Sulfate [extracellular] <-> Sulfate [periplasm]. Sulfate transport via diffusion (extracellular to periplasm), no gene assigned.
- Succinate [extracellular] <-> Succinate [periplasm]. Succinate transport via diffusion (extracellular to periplasm), no gene assigned.
- Citrate [extracellular] <-> Citrate [periplasm]. Citrate transport via diffusion (extracellular to periplasm), encoded by G_ODA10257__46__1.
- L-Methionine [extracellular] <-> L-Methionine [periplasm]. L-methionine transport via diffusion (extracellular to periplasm), no gene assigned.
- Molybdate [extracellular] <-> Molybdate [periplasm]. Molybdate transport via diffusion (extracellular to periplasm), encoded by G_OCZ87246__46__1.
- Nickel [extracellular] <-> Nickel [periplasm]. Nickel transport via diffusion (extracellular to periplasm), no gene assigned.
- Nicotinate [extracellular] <-> Nicotinate [periplasm]. Nicotinic acid transport via diffusion (extracellular to periplasm), no gene assigned.
- Ammonium [extracellular] <-> Ammonium [periplasm]. Ammonia transport via diffusion (extracellular to periplasm), no gene assigned.
- Hydrogen peroxide [extracellular] <-> Hydrogen peroxide [periplasm]. Hydrogen peroxide transport via diffusion (external), no gene assigned.
- Adenine [extracellular] <-> Adenine [periplasm]. Adenine transport via diffusion (extracellular to periplasm), encoded by G_OCZ76503__46__1.
- L-Alanine [extracellular] <-> L-Alanine [periplasm]. L-alanine transport via diffusion (extracellular to periplasm), no gene assigned.
- L-Ascorbate [extracellular] <-> L-Ascorbate [periplasm]. L-ascorbate transport via diffusion (extracellular to periplasm), no gene assigned.
- Butyrate (n-C4:0) [extracellular] <-> Butyrate (n-C4:0) [periplasm]. Butyrate transport via diffusion (extracellular to periplasm), no gene assigned.
- Iron (Fe3+) [extracellular] <-> Iron (Fe3+) [periplasm]. Iron (III) transport via diffusion (extracellular to periplasm), no gene assigned.
- Magnesium [extracellular] <-> Magnesium [periplasm]. Magnesium (Mg+2) transport via diffusion (extracellular to periplasm), encoded by G_OCZ85297__46__1.
- Zinc [extracellular] <-> Zinc [periplasm]. Zinc (Zn+2) transport via diffusion (extracellular to periplasm), no gene assigned.
- Cadmium [extracellular] <-> Cadmium [periplasm]. Cadmium (Cd+2) transport via diffusion (extracellular to periplasm), encoded by G_OCZ66796__46__1.
- CO2 [extracellular] <-> CO2 [periplasm]. CO2 transport via diffusion (extracellular to periplasm), no gene assigned.
- Co2+ [extracellular] <-> Co2+ [periplasm]. Cobalt (Co+2) transport via diffusion (extracellular to periplasm), no gene assigned.
- Cytosine [extracellular] <-> Cytosine [periplasm]. Cytosine transport via diffusion (extracellular to periplasm), no gene assigned.
- Xanthosine [extracellular] <-> Xanthosine [periplasm]. Xanthosine transport via diffusion (extracellular to periplasm), encoded by G_ODA00347__46__1.
- L-Cysteine [extracellular] <-> L-Cysteine [periplasm]. L-cysteine transport via diffusion (extracellular to periplasm), no gene assigned.
- Hydrogen sulfide [extracellular] <-> Hydrogen sulfide [periplasm]. H2s transport via diffusion (extracellular to periplasm), no gene assigned.
- CMP [extracellular] <-> CMP [periplasm]. CMP transport via diffusion (extracellular to periplasm), encoded by G_OCZ87249__46__1 or G_ODA08369__46__1 or G_OCZ73213__46__1 or G_ODA00546__46__1.
- Copper [extracellular] <-> Copper [periplasm]. Copper (Cu+2) transport via diffusion (extracellular to periplasm), no gene assigned.
- Chloride [extracellular] <-> Chloride [periplasm]. Chloride (Cl-1) transport via diffusion (extracellular to periplasm), no gene assigned.
- Manganese [extracellular] <-> Manganese [periplasm]. Manganese (Mn+2) transport via diffusion (extracellular to periplasm), no gene assigned.
- O-Acetyl-L-serine [extracellular] <-> O-Acetyl-L-serine [periplasm]. O-Acetyl-L-serine transport via diffusion (extracellular to periplasm), encoded by G_ODA01865__46__1 or G_OCZ73491__46__1.
- L-Malate [extracellular] <-> L-Malate [periplasm]. Malate transport via diffusion (extracellular to periplasm), no gene assigned.
- Thiamin [extracellular] <-> Thiamin [periplasm]. Thiamine transport via diffusion (extracellular to periplasm), no gene assigned.
- L-Proline [extracellular] <-> L-Proline [periplasm]. L-proline transport via diffusion (extracellular to periplasm), no gene assigned.
- L-Asparagine [extracellular] <-> L-Asparagine [periplasm]. L-asparagine transport via diffusion (extracellular to periplasm), no gene assigned.
- Calcium [extracellular] <-> Calcium [periplasm]. Calcium (Ca+2) transport via diffusion (extracellular to periplasm) (EC 3.6.3.8), no gene assigned.
- D-Malate [extracellular] <-> D-Malate [periplasm]. D-Malate transport via diffusion (extracellular to periplasm), no gene assigned.
- Methanol [extracellular] <-> Methanol [periplasm]. Methanol transport via diffusion (extracellular to periplasm), no gene assigned.
- Biotin [extracellular] <-> Biotin [periplasm]. Biotin transport via diffusion (extracellular to periplasm), encoded by G_OCZ92129__46__1.
- Pyridoxal [extracellular] <-> Pyridoxal [periplasm]. Pyridoxal transport via diffusion (extracellular), no gene assigned.
- Nitrate [extracellular] <-> Nitrate [periplasm]. Nitrate transport via diffusion (extracellular to periplasm), no gene assigned.
- Allantoin [extracellular] <-> Allantoin [periplasm]. Allantoin transport via diffusion (extracellular to periplasm), no gene assigned.
- Ornithine [extracellular] <-> Ornithine [periplasm]. Ornithine transport via diffusion (extracellular to periplasm), no gene assigned.
- (S)-Propane-1,2-diol [extracellular] <-> (S)-Propane-1,2-diol [periplasm]. (S)-Propane-1,2-diol transport via diffusion (extracellular to periplasm), no gene assigned.
- 2-Oxoglutarate [extracellular] <-> 2-Oxoglutarate [periplasm]. Alpha-ketoglutarate transport via diffusion (extracellular to periplasm), no gene assigned.
- Propionate (n-C3:0) [extracellular] <-> Propionate (n-C3:0) [periplasm]. Propionate transport via diffusion, no gene assigned.
- L-Threonine [extracellular] <-> L-Threonine [periplasm]. L-threonine transport via diffusion (extracellular to periplasm), no gene assigned.
- Acetoacetate [extracellular] <-> Acetoacetate [periplasm]. Acetoacetate transport via diffusion (extracellular to periplasm), no gene assigned.
- Pyruvate [extracellular] <-> Pyruvate [periplasm]. Pyruvate transport via diffusion (extracellular to periplasm), no gene assigned.
- L-Galactonate [extracellular] <-> L-Galactonate [periplasm]. L-galactonate transport via diffusion (extracellular to periplasm), encoded by G_ODA00370__46__1.
- D-Methionine [extracellular] <-> D-Methionine [periplasm]. D-methionine transport via diffusion (extracellular to periplasm), encoded by G_OCZ94863__46__1 or G_ODA07688__46__1.
- Sodium [extracellular] <-> Sodium [periplasm]. Sodium transport via diffusion (extracellular to periplasm), encoded by G_OCZ87250__46__1.
- L-Arabinose [extracellular] <-> L-Arabinose [periplasm]. L-arabinose transport via diffusion (extracellular to periplasm), encoded by G_OCZ99794__46__1.
- Superoxide anion [extracellular] <-> Superoxide anion [periplasm]. Superoxide anion transport via diffusion (extracellular to periplasm), encoded by G_ODA15302__46__1.
- Tungstate [extracellular] <-> Tungstate [periplasm]. Tungstate transport via diffusion (extracellular to periplasm), encoded by G_OCZ84147__46__1.
- D-tartrate [extracellular] <-> D-tartrate [periplasm]. D-tartrate transport via diffusion (extracellular to periplasm), encoded by G_OCZ76461__46__1.
- Tetracycline [extracellular] <-> Tetracycline [periplasm]. Tetracycline transport via diffusion (extracellular to periplasm), encoded by G_OCZ77951__46__1.
- Meso-2,6-Diaminoheptanedioate [extracellular] <-> Meso-2,6-Diaminoheptanedioate [periplasm]. Meso-2,6-Diaminoheptanedioate transport via diffusion (extracellular to periplasm), encoded by G_ODA13937__46__1.